Taurine and hypotaurine metabolism in Chlamydia trachomatis serovar L2 (strain 434/Bu / ATCC VR-902B)
Subsystem of Path2Models BMID000000141194, a genome-scale metabolic model of Chlamydia trachomatis serovar L2 (strain 434/Bu / ATCC VR-902B). It holds 1 reaction and 1 gene.
The model assigns no subsystems; reactions are grouped by the KEGG pathway of their KEGG reaction, so a group may be only a fragment of its pathway. Arrows are two-way because the pipeline did not curate directions.

1. L-glutamate:NAD+ oxidoreductase (deaminating), EC 1.4.1.2, 1.4.1.3, 1.4.1.4
   H2O + NAD(+) + L-glutamate <=> H(+) + NADH(2-) + NH4(+) + 2-oxoglutarate  (intracellular)
   Genes: CTL0005
   KEGG R00243